One subsystem of Path2Models BMID000000141418, a genome-scale metabolic model of Dehalococcoides ethenogenes (strain 195): 17 reactions and 14 genes.
The model assigns no subsystems; reactions are grouped by the KEGG pathway of their KEGG reaction, so a group may be only a fragment of its pathway. Arrows are two-way because the pipeline did not curate directions.

- Iminoaspartate + glycerone phosphate <-> 2 H2O + quinolinate(2-) + phosphate in the intracellular. glycerone phosphate:iminosuccinate alkyltransferase (cyclizing) (EC 2.5.1.72), encoded by nadA or MetaCyc_GJNF_1591_MONOMER. KEGG R04292.
- 2 H(+) + 5-phosphoribosyl diphosphate + quinolinate(2-) <-> diphosphate(3-) + CO(2) + nicotinate beta-D-ribonucleotide in the intracellular. Nicotinate-nucleotide:pyrophosphate phosphoribosyltransferase (carboxylating) (EC 2.4.2.19), encoded by nadC or MetaCyc_GJNF_1383_MONOMER. KEGG R03348.
- nicotinate beta-D-ribonucleotide + H2O <-> beta-D-ribosylnicotinate + phosphate in the intracellular. Nicotinate D-ribonucleotide phosphohydrolase (EC 3.1.3.5), encoded by surE. KEGG R03346.
- H(+) + nicotinate beta-D-ribonucleotide + ATP <-> diphosphate(3-) + deamido-NAD(2-) in the intracellular. ATP:nicotinamide-nucleotide adenylyltransferase (EC 2.7.7.1, 2.7.7.18), encoded by nadD or MetaCyc_GJNF_3_MONOMER. KEGG R03005.
- H2O + ATP + deamido-NAD(2-) + L-glutamine zwitterion <-> H(+) + diphosphate(3-) + AMP + NAD(+) + L-glutamate in the intracellular. Deamido-NAD+:L-glutamine amido-ligase (AMP-forming) (EC 6.3.1.5, 6.3.5.1), encoded by DET_RS05805 or MetaCyc_GJNF_1123_MONOMER. KEGG R00257.
- H(+) + ATP + beta-nicotinamide D-ribonucleotide <-> diphosphate(3-) + NAD(+) in the intracellular. ATP:nicotinamide-nucleotide adenylyltransferase (EC 2.7.7.1, 2.7.7.18), encoded by nadD. KEGG R00137.
- H(+) + NADP(+) + ADP <-> ATP + NAD(+) in the intracellular. ATP:NAD+ 2'-phosphotransferase (EC 2.7.1.23), encoded by DET_RS02485 or MetaCyc_GJNF_458_MONOMER. KEGG R00104.
- H(+) + diphosphate(3-) + AMP + NAD(+) <-> NH4(+) + ATP + deamido-NAD(2-) in the intracellular. deamido-NAD+:ammonia ligase (AMP-forming) (EC 6.3.1.5, 6.3.5.1), encoded by DET_RS05805 or MetaCyc_GJNF_1123_MONOMER. KEGG R00189.
- H2O + nicotinamide <-> NH4(+) + nicotinate in the intracellular. Nicotinamide amidohydrolase (EC 3.5.1.19), encoded by MetaCyc_GJNF_1336_MONOMER. KEGG R01268.
- H(+) + nicotinate + 5-phosphoribosyl diphosphate <-> diphosphate(3-) + nicotinate beta-D-ribonucleotide in the intracellular. Nicotinate D-ribonucleotide:diphosphate phosphoribosyltransferase (EC 2.4.2.11), encoded by MetaCyc_GJNF_1419_MONOMER. KEGG R01724.
- H2O + beta-nicotinamide D-ribonucleotide <-> NH4(+) + nicotinate beta-D-ribonucleotide in the intracellular. Nicotinamide-D-ribonucleotide amidohydrolase (EC 3.5.1.42), encoded by MetaCyc_GJNF_1292_MONOMER. KEGG R02322.
- NADPH + NAD(+) <-> NADH(2-) + NADP(+) in the intracellular. NADPH:NAD+ oxidoreductase (EC 1.6.1.1, 1.6.1.2), encoded by DET_RS02485. KEGG R00112.
- H2O + NAD(+) <-> H(+) + nicotinamide + ADP-D-ribose in the intracellular. NAD nucleosidase, mitochondrial (EC 3.2.2.5, 3.2.2.6, 3.5.1.-), no gene assigned. KEGG R00102.
- H2O + beta-nicotinamide D-ribonucleotide <-> H(+) + nicotinamide + D-ribose 5-phosphate in the intracellular. Nicotinamide D-ribonucleotide phosphoribohydrolase (EC 3.2.2.14), no gene assigned. KEGG R01270.
- H2O + NAD(+) <-> 2 H(+) + AMP + beta-nicotinamide D-ribonucleotide in the intracellular. NAD+ phosphohydrolase (EC 3.6.1.22, 3.6.1.9, 6.5.1.2), no gene assigned. KEGG R00103.
- H2O + beta-nicotinamide D-ribonucleotide <-> beta-nicotinamide D-riboside + phosphate in the intracellular. Nicotinamide ribonucleotide phosphohydrolase (EC 3.1.3.5), encoded by surE. KEGG R02323.
- H(+) + hydrogen peroxide + Iminoaspartate <-> dioxygen + L-aspartate(1-) in the intracellular. L-aspartate:oxygen oxidoreductase (EC 1.4.3.16), no gene assigned. KEGG R00481.

Subsystem: Nicotinate and nicotinamide metabolism